AGORA2 Escherichia coli KTE46: Glycerophospholipid metabolism (part 1 of 2)
Organism: Escherichia coli KTE46
204 reactions and 75 genes.

1. 2-Acyl-1-(1-alkenyl)-sn-glycero-3-phosphate hydrolase (AAGPH)
   2-Acyl-1-(1-Alkenyl)-Sn-Glycero-3-Phosphate + Water <-> 1-Alkenyl-2-acylglycerol + 2 proton + hydrogenphosphate  (cytosol)
   Genes: WP_001350296.1

2. CDPcholine:1-alkenyl-2-acylglycerol cholinephosphotransferase (AAGCPT)
   1-Alkenyl-2-acylglycerol + CDPcholine <-> Choline plasmalogen + CMP + proton  (cytosol)
   Genes: WP_001297350.1

3. Acetyl-CoA:1-alkyl-sn-glycero-3-phosphate 2-O-acetyltransferase (AGPAT)
   1-alkyl-sn-glycerol 3-phosphate(1-) + Acetyl-CoA + proton <-> 2-Acetyl-1-alkyl-sn-glycero-3-phosphate + Coenzyme A  (cytosol)
   Genes: WP_000989433.1 or A1S1_RS14735

4. 14-methyl-hexa-decanoyl-ACP[acyl-carrier-protein] transferase (AIHPDCOATA), EC 2.3.1.180
   14-methyl-hexa-decanoyl-ACP + Coenzyme A <-> acyl carrier protein + fa12coa,Anteiso-C17:0 CoA Anteisoheptadecanoyl-CoA  (cytosol)
   Genes: WP_000191380.1 or A1S1_RS17635

5. 2-methylbutanoyl-CoA[acyl-carrier-protein] transferase (2MBCOATA), EC 2.3.1.180
   2-methylbutanoyl-CoA(4-) + acyl carrier protein <-> 2-methylbutanoyl-ACP,2-methylbutyryl-ACP + Coenzyme A  (cytosol)
   Genes: A1S1_RS17635 or WP_000191380.1

6. 12-methyl-tetra-decanoyl-ACP[acyl-carrier-protein] transferase (AIPDCOATA), EC 2.3.1.180
   12-methyl-tetra-decanoyl-ACP + Coenzyme A <-> acyl carrier protein + fa4coa,Anteiso-C15:0 CoA Anteisopentadecanoyl-CoA  (cytosol)
   Genes: A1S1_RS17635 or WP_000191380.1

7. 2-methylpropionyl-CoA[acyl-carrier-protein] transferase (IBCOATA), EC 2.3.1.180
   acyl carrier protein + isobutyryl-CoA(4-) <-> 2-methylpropionyl-ACP,isobutyryl-ACP + Coenzyme A  (cytosol)
   Genes: A1S1_RS17635 or WP_000191380.1

8. 14-methyl-pentadecanoyl-ACP[acyl-carrier-protein] transferase (IHDCOATA), EC 2.3.1.180
   14-methyl-pentadecanoyl-ACP + Coenzyme A <-> acyl carrier protein + fa6coa,Iso-C16:0 CoA Isohexadecanoyl-CoA  (cytosol)
   Genes: WP_000191380.1 or A1S1_RS17635

9. 15-methyl-hexa-decanoyl-ACP[acyl-carrier-protein] transferase (IHPDCOATA), EC 2.3.1.180
   15-methyl-hexa-decanoyl-ACP + Coenzyme A <-> acyl carrier protein + fa11coa, Iso-C17:0 CoA Isoheptadecanoyl-CoA  (cytosol)
   Genes: WP_000191380.1 or A1S1_RS17635

10. 13-methyl-tetra-decanoyl-ACP[acyl-carrier-protein] transferase (IPDCOATA), EC 2.3.1.180
   13-methyl-tetra-decanoyl-ACP + Coenzyme A <-> acyl carrier protein + fa3coa,Iso-C15:0 CoA Isopentadecanoyl-CoA  (cytosol)
   Genes: WP_000191380.1 or A1S1_RS17635

11. 12-methyl-tridecanoyl-ACP[acyl-carrier-protein] transferase (ITDCOATA), EC 2.3.1.180
   12-methyl-tridecanoyl-ACP + Coenzyme A <-> acyl carrier protein + fa1coa,Iso-C14:0 CoA Isotetradecanoyl-CoA  (cytosol)
   Genes: WP_000191380.1 or A1S1_RS17635

12. 3-methylbutanoyl-CoA[acyl-carrier-protein] transferase (IVCOATA), EC 2.3.1.180
   acyl carrier protein + Isovaleryl-CoA <-> 3-methylbutanoyl-ACP,isovaleryl-ACP + Coenzyme A  (cytosol)
   Genes: A1S1_RS17635 or WP_000191380.1

13. hexadecanoyl-ACP[acyl-carrier-protein] transferase (PMTCOATA), EC 2.3.1.180
   Coenzyme A + Palmitoyl-ACP (n-C16:0ACP) <-> acyl carrier protein + Palmitoyl-CoA (n-C16:0CoA)  (cytosol)
   Genes: WP_000191380.1 or A1S1_RS17635

14. stearyl-ACP[acyl-carrier-protein] transferase (STCOATA), EC 2.3.1.180
   Coenzyme A + Octadecanoyl-ACP (n-C18:0ACP) <-> acyl carrier protein + Stearoyl-CoA (n-C18:0CoA)  (cytosol)
   Genes: WP_000191380.1 or A1S1_RS17635

15. tetradecanoyl-ACP[acyl-carrier-protein] transferase (TDCOATA), EC 2.3.1.180
   Coenzyme A + Myristoyl-ACP (n-C14:0ACP) <-> acyl carrier protein + Tetradecanoyl-CoA (n-C14:0CoA)  (cytosol)
   Genes: WP_000191380.1 or A1S1_RS17635

16. myristoyl-1-acylglycerol-3-phosphate O-acyltransferase (ACOAAGPAT140), EC 2.3.1.51
   1-tetradecanoyl-sn-glycerol 3-phosphate + Tetradecanoyl-CoA (n-C14:0CoA) -> Coenzyme A + 1,2-ditetradecanoyl-sn-glycerol 3-phosphate  (cytosol)
   Genes: WP_000965712.1 or A1S1_RS07965

17. CDP-diacylglycerol synthetase (n-C14:0) (DASYN140), EC 2.7.7.41
   CTP + proton + 1,2-ditetradecanoyl-sn-glycerol 3-phosphate -> CDP-1,2-ditetradecanoylglycerol + Diphosphate  (cytosol)
   Genes: A1S1_RS00150 or WP_000922441.1

18. CDP-Diacylglycerol pyrophostatase (n-C14:0) (CDAPPA140), EC 3.6.1.26
   CDP-1,2-ditetradecanoylglycerol + Water -> CMP + 2 proton + 1,2-ditetradecanoyl-sn-glycerol 3-phosphate  (cytosol)
   Genes: A1S1_RS03435 or WP_001298413.1

19. Phosphatidylglycerol synthase (n-C14:0) (PGSA140), EC 2.7.8.5
   CDP-1,2-ditetradecanoylglycerol + Glycerol 3-phosphate -> CMP + proton + Phosphatidylglycerophosphate (ditetradecanoyl, n-C14:0)  (cytosol)
   Genes: A1S1_RS13970 or WP_001160187.1

20. phosphatidylglycerol phosphate phosphatase (n-C14:0) (PGPP140), EC 3.1.3.27
   Water + Phosphatidylglycerophosphate (ditetradecanoyl, n-C14:0) -> Phosphatidylglycerol (ditetradecanoyl, n-C14:0) + hydrogenphosphate  (cytosol)
   Genes: (A1S1_RS21090 or WP_000154049.1) or (WP_001256554.1 or A1S1_RS16495)

21. myristoyl-cardiolipin synthase (CLPNS140), EC 2.7.8.-
   2 Phosphatidylglycerol (ditetradecanoyl, n-C14:0) <-> cardiolipin (tetratetradecanoyl, n-C14:0) + Glycerol  (cytosol)
   Genes: A1S1_RS19535 or A1S1_RS16645

22. palmitoyl-cardiolipin synthase (CLPNS160), EC 2.7.8.-
   2 Phosphatidylglycerol (dihexadecanoyl, n-C16:0) <-> cardiolipin (tetrahexadecanoyl, n-C16:0) + Glycerol  (cytosol)
   Genes: A1S1_RS16645 or A1S1_RS19535

23. stearoyl-cardiolipin synthase (CLPNS180), EC 2.7.8.-
   2 Phosphatidylglycerol (dioctadecanoyl, n-C18:0) <-> cardiolipin (tetraoctadecanoyl, n-C18:0) + Glycerol  (cytosol)
   Genes: A1S1_RS19535 or A1S1_RS16645

24. anteisopentadecanoyl-cardiolipin synthase (CLPNSAI15), EC 2.7.8.-
   2 Phosphatidylglycerol (12-methyl-tetradecanoyl, anteiso-C15) <-> cardiolipin (12-methyl-tetradecanoyl, anteiso-C15) + Glycerol  (cytosol)
   Genes: A1S1_RS16645 or A1S1_RS19535

25. anteisoheptadecanoyl-cardiolipin synthase (CLPNSAI17), EC 2.7.8.-
   2 Phosphatidylglycerol (14-methyl-hexadecanoyl, anteiso-C17) <-> cardiolipin (14-methyl-hexadecanoyl, anteiso-C17) + Glycerol  (cytosol)
   Genes: A1S1_RS16645 or A1S1_RS19535

26. isotetradecanoyl-cardiolipin synthase (CLPNSI14), EC 2.7.8.-
   2 Phosphatidylglycerol (12-methyltridecanoyl, iso-C14) <-> cardiolipin (12-methyl-tridecanoyl, iso-C14) + Glycerol  (cytosol)
   Genes: A1S1_RS19535 or A1S1_RS16645

27. isopentadecanoyl-cardiolipin synthase (CLPNSI15), EC 2.7.8.-
   2 Phosphatidylglycerol (13-methyltetradecanoyl, iso-C15) <-> cardiolipin (13-methyl-tetradecanoyl, iso-C15) + Glycerol  (cytosol)
   Genes: A1S1_RS16645 or A1S1_RS19535

28. isohexadecanoyl-cardiolipin synthase (CLPNSI16), EC 2.7.8.-
   2 Phosphatidylglycerol (14-methylpentadecanoyl, iso-C16) <-> cardiolipin (14-methyl-pentadecanoyl, iso-C16) + Glycerol  (cytosol)
   Genes: A1S1_RS16645 or A1S1_RS19535

29. isoheptadecanoyl-cardiolipin synthase (CLPNSI17), EC 2.7.8.-
   2 Phosphatidylglycerol (15-methyl-hexadecanoyl, iso-C17) <-> cardiolipin (15-methyl-hexadecanoyl, iso-C17) + Glycerol  (cytosol)
   Genes: A1S1_RS19535 or A1S1_RS16645

30. Glycerol dehydrogenase (GLYCDx), EC 1.1.1.6
   Glycerol + Nicotinamide adenine dinucleotide -> glycerone + proton + Nicotinamide adenine dinucleotide - reduced  (cytosol)
   Genes: (A1S1_RS20340 or A1S1_RS01435 or WP_000374004.1 or A1S1_RS03275 or WP_000357815.1) or (A1S1_RS20340 or A1S1_RS01435 or WP_000357815.1 or A1S1_RS03275 or WP_000374004.1)

31. Glycerol Kinase (GLYK), EC 2.7.1.30
   ATP + Glycerol -> ADP + Glycerol 3-phosphate + proton  (cytosol)
   Genes: WP_000136788.1 or A1S1_RS03395

32. glycerol-3-phosphate acyltransferase (C12:0) (G3PAT120), EC 2.3.1.15
   Dodecanoyl-ACP (n-C12:0ACP) + Glycerol 3-phosphate -> 1-acyl-sn-glycerol 3-phosphate(2-) + acyl carrier protein  (cytosol)
   Genes: (WP_001272796.1 or A1S1_RS02770) or (A1S1_RS17645 and A1S1_RS07740)

33. 1-tetradecanoyl-sn-glycerol 3-phosphate O-acyltransferase (n-C12:0) (AGPAT120), EC 2.3.1.51
   1-acyl-sn-glycerol 3-phosphate(2-) + Dodecanoyl-ACP (n-C12:0ACP) -> acyl carrier protein + 1,2-didodecanoyl-sn-glycerol 3-phosphate  (cytosol)
   Genes: WP_000965712.1 or A1S1_RS07965

34. CDP-diacylglycerol synthetase (n-C12:0) (DASYN120), EC 2.7.7.41
   CTP + proton + 1,2-didodecanoyl-sn-glycerol 3-phosphate -> CDP-1,2-didodecanoylglycerol + Diphosphate  (cytosol)
   Genes: WP_000922441.1 or A1S1_RS00150

35. CDP-Diacylglycerol pyrophostatase (n-C12:0) (CDAPPA120), EC 3.6.1.26
   CDP-1,2-didodecanoylglycerol + Water -> CMP + 2 proton + 1,2-didodecanoyl-sn-glycerol 3-phosphate  (cytosol)
   Genes: WP_001298413.1 or A1S1_RS03435

36. Phosphatidylglycerol synthase (n-C12:0) (PGSA120), EC 2.7.8.5
   CDP-1,2-didodecanoylglycerol + Glycerol 3-phosphate -> CMP + proton + Phosphatidylglycerophosphate (didodecanoyl, n-C12:0)  (cytosol)
   Genes: WP_001160187.1 or A1S1_RS13970

37. phosphatidylglycerol phosphate phosphatase (n-C14:0) (PGPP120), EC 3.1.3.27
   Water + Phosphatidylglycerophosphate (didodecanoyl, n-C12:0) -> Phosphatidylglycerol (didodecanoyl, n-C12:0) + hydrogenphosphate  (cytosol)
   Genes: (WP_000154049.1 or A1S1_RS21090) or (WP_001256554.1 or A1S1_RS16495)

38. Phosphatidylserine syntase (n-C12:0) (PSSA120), EC 2.7.8.8
   CDP-1,2-didodecanoylglycerol + L-serine -> CMP + proton + phosphatidylserine (didodecanoyl, n-C12:0)  (cytosol)
   Genes: A1S1_RS10335

39. Phosphatidylserine decarboxylase (n-C12:0) (PSD120), EC 4.1.1.65
   proton + phosphatidylserine (didodecanoyl, n-C12:0) -> Carbon dioxide + phosphatidylethanolamine (didodecanoyl, n-C12:0)  (cytosol)
   Genes: A1S1_RS02105

40. Lysophospholipase L1 (2-acylglycerophosphotidate, n-C12:0) (LPLIPAL1A120), EC 3.1.1.5
   1-acyl-sn-glycerol 3-phosphate(2-) + Water -> laurate + Glycerol 3-phosphate + proton  (cytosol)
   Genes: A1S1_RS03975 or WP_000487654.1

41. glycerol-3-phosphate acyltransferase (C14:0) (G3PAT140), EC 2.3.1.15
   Glycerol 3-phosphate + Myristoyl-ACP (n-C14:0ACP) -> 1-tetradecanoyl-sn-glycerol 3-phosphate + acyl carrier protein  (cytosol)
   Genes: (A1S1_RS02770 or WP_001272796.1) or (A1S1_RS17645 and A1S1_RS07740)

42. 1-tetradecanoyl-sn-glycerol 3-phosphate O-acyltransferase (n-C14:0) (AGPAT140), EC 2.3.1.51
   1-tetradecanoyl-sn-glycerol 3-phosphate + Myristoyl-ACP (n-C14:0ACP) -> acyl carrier protein + 1,2-ditetradecanoyl-sn-glycerol 3-phosphate  (cytosol)
   Genes: A1S1_RS07965 or WP_000965712.1

43. Lysophospholipase L1 (2-acylglycerophosphotidate, n-C14:0) (LPLIPAL1A140), EC 3.1.1.5
   1-tetradecanoyl-sn-glycerol 3-phosphate + Water -> Glycerol 3-phosphate + proton + tetradecanoate (n-C14:0)  (cytosol)
   Genes: A1S1_RS03975 or WP_000487654.1

44. glycerol-3-phosphate acyltransferase (C14:1) (G3PAT141), EC 2.3.1.15
   Glycerol 3-phosphate + cis-tetradec-7-enoyl-[acyl-carrier protein] (n-C14:1) -> 1-tetradec-7-enoyl-sn-glycerol 3-phosphate + acyl carrier protein  (cytosol)
   Genes: (A1S1_RS02770 or WP_001272796.1) or (A1S1_RS07740 and A1S1_RS17645)

45. 1-tetradec-7-enoyl-sn-glycerol 3-phosphate O-acyltransferase (n-C14:1) (AGPAT141), EC 2.3.1.51
   1-tetradec-7-enoyl-sn-glycerol 3-phosphate + cis-tetradec-7-enoyl-[acyl-carrier protein] (n-C14:1) -> acyl carrier protein + 1,2-ditetradec-7-enoyl-sn-glycerol 3-phosphate  (cytosol)
   Genes: A1S1_RS07965 or WP_000965712.1

46. CDP-diacylglycerol synthetase (n-C14:1) (DASYN141), EC 2.7.7.41
   CTP + proton + 1,2-ditetradec-7-enoyl-sn-glycerol 3-phosphate -> CDP-1,2-ditetradec-7-enoylglycerol + Diphosphate  (cytosol)
   Genes: A1S1_RS00150 or WP_000922441.1

47. CDP-Diacylglycerol pyrophostatase (n-C14:1) (CDAPPA141), EC 3.6.1.26
   CDP-1,2-ditetradec-7-enoylglycerol + Water -> CMP + 2 proton + 1,2-ditetradec-7-enoyl-sn-glycerol 3-phosphate  (cytosol)
   Genes: A1S1_RS03435 or WP_001298413.1

48. Phosphatidylglycerol synthase (n-C14:1) (PGSA141), EC 2.7.8.5
   CDP-1,2-ditetradec-7-enoylglycerol + Glycerol 3-phosphate -> CMP + proton + Phosphatidylglycerophosphate (ditetradec-7-enoyl, n-C14:1)  (cytosol)
   Genes: WP_001160187.1 or A1S1_RS13970

49. phosphatidylglycerol phosphate phosphatase (n-C14:1) (PGPP141), EC 3.1.3.27
   Water + Phosphatidylglycerophosphate (ditetradec-7-enoyl, n-C14:1) -> Phosphatidylglycerol (ditetradec-7-enoyl, n-C14:1) + hydrogenphosphate  (cytosol)
   Genes: (WP_000154049.1 or A1S1_RS21090) or (WP_001256554.1 or A1S1_RS16495)

50. Phosphatidylserine syntase (n-C14:1) (PSSA141), EC 2.7.8.8
   CDP-1,2-ditetradec-7-enoylglycerol + L-serine -> CMP + proton + phosphatidylserine (ditetradec-7-enoyl, n-C14:1)  (cytosol)
   Genes: A1S1_RS10335

51. Phosphatidylserine decarboxylase (n-C14:1) (PSD141), EC 4.1.1.65
   proton + phosphatidylserine (ditetradec-7-enoyl, n-C14:1) -> Carbon dioxide + phosphatidylethanolamine (ditetradec-7-enoyl, n-C14:1)  (cytosol)
   Genes: A1S1_RS02105

52. Lysophospholipase L1 (2-acylglycerophosphotidate, n-C14:1) (LPLIPAL1A141), EC 3.1.1.5
   1-tetradec-7-enoyl-sn-glycerol 3-phosphate + Water -> Glycerol 3-phosphate + proton + tetradecenoate (n-C14:1)  (cytosol)
   Genes: WP_000487654.1 or A1S1_RS03975

53. glycerol-3-phosphate acyltransferase (C16:0) (G3PAT160), EC 2.3.1.15
   Glycerol 3-phosphate + Palmitoyl-ACP (n-C16:0ACP) -> 1-hexadecanoyl-sn-glycerol 3-phosphate + acyl carrier protein  (cytosol)
   Genes: (A1S1_RS02770 or WP_001272796.1) or (A1S1_RS17645 and A1S1_RS07740)

54. palmitoyl-1-acylglycerol-3-phosphate O-acyltransferase (ACOAAGPAT160), EC 2.3.1.51
   1-hexadecanoyl-sn-glycerol 3-phosphate + Palmitoyl-CoA (n-C16:0CoA) -> Coenzyme A + 1,2-dihexadecanoyl-sn-glycerol 3-phosphate  (cytosol)
   Genes: A1S1_RS07965 or WP_000965712.1

55. CDP-diacylglycerol synthetase (n-C16:0) (DASYN160), EC 2.7.7.41
   CTP + proton + 1,2-dihexadecanoyl-sn-glycerol 3-phosphate -> CDP-1,2-dihexadecanoylglycerol + Diphosphate  (cytosol)
   Genes: A1S1_RS00150 or WP_000922441.1

56. CDP-Diacylglycerol pyrophostatase (n-C16:0) (CDAPPA160), EC 3.6.1.26
   CDP-1,2-dihexadecanoylglycerol + Water -> CMP + 2 proton + 1,2-dihexadecanoyl-sn-glycerol 3-phosphate  (cytosol)
   Genes: WP_001298413.1 or A1S1_RS03435

57. Phosphatidylglycerol synthase (n-C16:0) (PGSA160), EC 2.7.8.5
   CDP-1,2-dihexadecanoylglycerol + Glycerol 3-phosphate -> CMP + proton + Phosphatidylglycerophosphate (dihexadecanoyl, n-C16:0)  (cytosol)
   Genes: WP_001160187.1 or A1S1_RS13970

58. phosphatidylglycerol phosphate phosphatase (n-C16:0) (PGPP160), EC 3.1.3.27
   Water + Phosphatidylglycerophosphate (dihexadecanoyl, n-C16:0) -> Phosphatidylglycerol (dihexadecanoyl, n-C16:0) + hydrogenphosphate  (cytosol)
   Genes: (A1S1_RS21090 or WP_000154049.1) or (A1S1_RS16495 or WP_001256554.1)

59. Phosphatidylserine syntase (n-C16:0) (PSSA160), EC 2.7.8.8
   CDP-1,2-dihexadecanoylglycerol + L-serine -> CMP + proton + phosphatidylserine (dihexadecanoyl, n-C16:0)  (cytosol)
   Genes: A1S1_RS10335

60. Phosphatidylserine decarboxylase (n-C16:0) (PSD160), EC 4.1.1.65
   proton + phosphatidylserine (dihexadecanoyl, n-C16:0) -> Carbon dioxide + phosphatidylethanolamine (dihexadecanoyl, n-C16:0)  (cytosol)
   Genes: A1S1_RS02105

61. 1-hexadecanoyl-sn-glycerol 3-phosphate O-acyltransferase (n-C16:0) (AGPAT160), EC 2.3.1.51
   1-hexadecanoyl-sn-glycerol 3-phosphate + Palmitoyl-ACP (n-C16:0ACP) -> acyl carrier protein + 1,2-dihexadecanoyl-sn-glycerol 3-phosphate  (cytosol)
   Genes: A1S1_RS07965 or WP_000965712.1

62. Lysophospholipase L1 (2-acylglycerophosphotidate, n-C16:0) (LPLIPAL1A160), EC 3.1.1.5
   1-hexadecanoyl-sn-glycerol 3-phosphate + Water -> Glycerol 3-phosphate + proton + Hexadecanoate (n-C16:0)  (cytosol)
   Genes: WP_000487654.1 or A1S1_RS03975

63. glycerol-3-phosphate acyltransferase (C16:1) (G3PAT161), EC 2.3.1.15
   Glycerol 3-phosphate + cis-hexadec-9-enoyl-[acyl-carrier protein] (n-C16:1) -> 1-hexadec-9-enoyl-sn-glycerol 3-phosphate + acyl carrier protein  (cytosol)
   Genes: (A1S1_RS02770 or WP_001272796.1) or (A1S1_RS17645 and A1S1_RS07740)

64. 1-hexadec-7-enoyl-sn-glycerol 3-phosphate O-acyltransferase (n-C16:1) (AGPAT161), EC 2.3.1.51
   1-hexadec-9-enoyl-sn-glycerol 3-phosphate + cis-hexadec-9-enoyl-[acyl-carrier protein] (n-C16:1) -> acyl carrier protein + 1,2-dihexadec-9-enoyl-sn-glycerol 3-phosphate  (cytosol)
   Genes: WP_000965712.1 or A1S1_RS07965

65. CDP-diacylglycerol synthetase (n-C16:1) (DASYN161), EC 2.7.7.41
   CTP + proton + 1,2-dihexadec-9-enoyl-sn-glycerol 3-phosphate -> CDP-1,2-dihexadec-9-enoylglycerol + Diphosphate  (cytosol)
   Genes: A1S1_RS00150 or WP_000922441.1

66. CDP-Diacylglycerol pyrophostatase (n-C16:1) (CDAPPA161), EC 3.6.1.26
   CDP-1,2-dihexadec-9-enoylglycerol + Water -> CMP + 2 proton + 1,2-dihexadec-9-enoyl-sn-glycerol 3-phosphate  (cytosol)
   Genes: A1S1_RS03435 or WP_001298413.1

67. Phosphatidylglycerol synthase (n-C16:1) (PGSA161), EC 2.7.8.5
   CDP-1,2-dihexadec-9-enoylglycerol + Glycerol 3-phosphate -> CMP + proton + Phosphatidylglycerophosphate (dihexadec-9-enoyl, n-C16:1)  (cytosol)
   Genes: WP_001160187.1 or A1S1_RS13970

68. phosphatidylglycerol phosphate phosphatase (n-C16:1) (PGPP161), EC 3.1.3.27
   Water + Phosphatidylglycerophosphate (dihexadec-9-enoyl, n-C16:1) -> Phosphatidylglycerol (dihexadec-9-enoyl, n-C16:1) + hydrogenphosphate  (cytosol)
   Genes: (WP_000154049.1 or A1S1_RS21090) or (A1S1_RS16495 or WP_001256554.1)

69. Phosphatidylserine syntase (n-C16:1) (PSSA161), EC 2.7.8.8
   CDP-1,2-dihexadec-9-enoylglycerol + L-serine -> CMP + proton + phosphatidylserine (dihexadec-9-enoyl, n-C16:1)  (cytosol)
   Genes: A1S1_RS10335

70. Phosphatidylserine decarboxylase (n-C16:1) (PSD161), EC 4.1.1.65
   proton + phosphatidylserine (dihexadec-9-enoyl, n-C16:1) -> Carbon dioxide + phosphatidylethanolamine (dihexadec-9enoyl, n-C16:1)  (cytosol)
   Genes: A1S1_RS02105

71. Lysophospholipase L1 (2-acylglycerophosphotidate, n-C16:1) (LPLIPAL1A161), EC 3.1.1.5
   1-hexadec-9-enoyl-sn-glycerol 3-phosphate + Water -> Glycerol 3-phosphate + proton + Hexadecenoate (n-C16:1)  (cytosol)
   Genes: A1S1_RS03975 or WP_000487654.1

72. glycerol-3-phosphate acyltransferase (C18:0) (G3PAT180), EC 2.3.1.15
   Glycerol 3-phosphate + Octadecanoyl-ACP (n-C18:0ACP) -> 1-octadecanoyl-sn-glycerol 3-phosphate + acyl carrier protein  (cytosol)
   Genes: (A1S1_RS02770 or WP_001272796.1) or (A1S1_RS07740 and A1S1_RS17645)

73. stearoyl-1-acylglycerol-3-phosphate O-acyltransferase (ACOAAGPAT180), EC 2.3.1.51
   1-octadecanoyl-sn-glycerol 3-phosphate + Stearoyl-CoA (n-C18:0CoA) -> Coenzyme A + 1,2-dioctadecanoyl-sn-glycerol 3-phosphate  (cytosol)
   Genes: A1S1_RS07965 or WP_000965712.1

74. CDP-diacylglycerol synthetase (n-C18:0) (DASYN180), EC 2.7.7.41
   CTP + proton + 1,2-dioctadecanoyl-sn-glycerol 3-phosphate -> CDP-1,2-dioctadecanoylglycerol + Diphosphate  (cytosol)
   Genes: A1S1_RS00150 or WP_000922441.1

75. CDP-Diacylglycerol pyrophostatase (n-C18:0) (CDAPPA180), EC 3.6.1.26
   CDP-1,2-dioctadecanoylglycerol + Water -> CMP + 2 proton + 1,2-dioctadecanoyl-sn-glycerol 3-phosphate  (cytosol)
   Genes: WP_001298413.1 or A1S1_RS03435

76. Phosphatidylglycerol synthase (n-C18:0) (PGSA180), EC 2.7.8.5
   CDP-1,2-dioctadecanoylglycerol + Glycerol 3-phosphate -> CMP + proton + Phosphatidylglycerophosphate (dioctadecanoyl, n-C18:0)  (cytosol)
   Genes: A1S1_RS13970 or WP_001160187.1

77. phosphatidylglycerol phosphate phosphatase (n-C18:0) (PGPP180), EC 3.1.3.27
   Water + Phosphatidylglycerophosphate (dioctadecanoyl, n-C18:0) -> Phosphatidylglycerol (dioctadecanoyl, n-C18:0) + hydrogenphosphate  (cytosol)
   Genes: (WP_000154049.1 or A1S1_RS21090) or (A1S1_RS16495 or WP_001256554.1)

78. Phosphatidylserine syntase (n-C18:0) (PSSA180), EC 2.7.8.8
   CDP-1,2-dioctadecanoylglycerol + L-serine -> CMP + proton + phosphatidylserine (dioctadecanoyl, n-C18:0)  (cytosol)
   Genes: A1S1_RS10335

79. Phosphatidylserine decarboxylase (n-C18:0) (PSD180), EC 4.1.1.65
   proton + phosphatidylserine (dioctadecanoyl, n-C18:0) -> Carbon dioxide + phosphatidylethanolamine (dioctadecanoyl, n-C18:0)  (cytosol)
   Genes: A1S1_RS02105

80. 1-octadecanoyl-sn-glycerol 3-phosphate O-acyltransferase (n-C18:0) (AGPAT180), EC 2.3.1.51
   1-octadecanoyl-sn-glycerol 3-phosphate + Octadecanoyl-ACP (n-C18:0ACP) -> acyl carrier protein + 1,2-dioctadecanoyl-sn-glycerol 3-phosphate  (cytosol)
   Genes: WP_000965712.1 or A1S1_RS07965

81. Lysophospholipase L1 (2-acylglycerophosphotidate, n-C18:0) (LPLIPAL1A180), EC 3.1.1.5
   1-octadecanoyl-sn-glycerol 3-phosphate + Water -> Glycerol 3-phosphate + proton + octadecanoate (n-C18:0)  (cytosol)
   Genes: WP_000487654.1 or A1S1_RS03975

82. glycerol-3-phosphate acyltransferase (C18:1) (G3PAT181), EC 2.3.1.15
   Glycerol 3-phosphate + cis-octadec-11-enoyl-[acyl-carrier protein] (n-C18:1) -> 1-octadec-11-enoyl-sn-glycerol 3-phosphate + acyl carrier protein  (cytosol)
   Genes: (A1S1_RS02770 or WP_001272796.1) or (A1S1_RS07740 and A1S1_RS17645)

83. 1-octadec-7-enoyl-sn-glycerol 3-phosphate O-acyltransferase (n-C18:1) (AGPAT181), EC 2.3.1.51
   1-octadec-11-enoyl-sn-glycerol 3-phosphate + cis-octadec-11-enoyl-[acyl-carrier protein] (n-C18:1) -> acyl carrier protein + 1,2-dioctadec-11-enoyl-sn-glycerol 3-phosphate  (cytosol)
   Genes: WP_000965712.1 or A1S1_RS07965

84. CDP-diacylglycerol synthetase (n-C18:1) (DASYN181), EC 2.7.7.41
   CTP + proton + 1,2-dioctadec-11-enoyl-sn-glycerol 3-phosphate -> CDP-1,2-dioctadec-11-enoylglycerol + Diphosphate  (cytosol)
   Genes: WP_000922441.1 or A1S1_RS00150

85. CDP-Diacylglycerol pyrophostatase (n-C18:1) (CDAPPA181), EC 3.6.1.26
   CDP-1,2-dioctadec-11-enoylglycerol + Water -> CMP + 2 proton + 1,2-dioctadec-11-enoyl-sn-glycerol 3-phosphate  (cytosol)
   Genes: WP_001298413.1 or A1S1_RS03435

86. Phosphatidylglycerol synthase (n-C18:1) (PGSA181), EC 2.7.8.5
   CDP-1,2-dioctadec-11-enoylglycerol + Glycerol 3-phosphate -> CMP + proton + Phosphatidylglycerophosphate (dioctadec-11-enoyl, n-C18:1)  (cytosol)
   Genes: WP_001160187.1 or A1S1_RS13970

87. phosphatidylglycerol phosphate phosphatase (n-C18:1) (PGPP181), EC 3.1.3.27
   Water + Phosphatidylglycerophosphate (dioctadec-11-enoyl, n-C18:1) -> Phosphatidylglycerol (dioctadec-11-enoyl, n-C18:1) + hydrogenphosphate  (cytosol)
   Genes: (WP_000154049.1 or A1S1_RS21090) or (WP_001256554.1 or A1S1_RS16495)

88. Phosphatidylserine syntase (n-C18:1) (PSSA181), EC 2.7.8.8
   CDP-1,2-dioctadec-11-enoylglycerol + L-serine -> CMP + proton + phosphatidylserine (dioctadec-11-enoyl, n-C18:1)  (cytosol)
   Genes: A1S1_RS10335

89. Phosphatidylserine decarboxylase (n-C18:1) (PSD181), EC 4.1.1.65
   proton + phosphatidylserine (dioctadec-11-enoyl, n-C18:1) -> Carbon dioxide + phosphatidylethanolamine (dioctadec-11-enoyl, n-C18:1)  (cytosol)
   Genes: A1S1_RS02105

90. Lysophospholipase L1 (2-acylglycerophosphotidate, n-C18:1) (LPLIPAL1A181), EC 3.1.1.5
   1-octadec-11-enoyl-sn-glycerol 3-phosphate + Water -> Glycerol 3-phosphate + proton + octadecenoate (n-C18:1)  (cytosol)
   Genes: A1S1_RS03975 or WP_000487654.1

91. anteisopentadecanoyl-glycerol-3-phosphate O-acyltransferase (G3PATAI15), EC 2.3.1.15
   fa4coa,Anteiso-C15:0 CoA Anteisopentadecanoyl-CoA + Glycerol 3-phosphate + proton -> 1-anteisopentadecanoyl-sn-glycerol 3-phosphate (12-methyl-tetradecanoyl, anteiso-C15) + Coenzyme A  (cytosol)
   Genes: (A1S1_RS02770 or WP_001272796.1) or (A1S1_RS17645 and A1S1_RS07740)

92. anteisopentadecanoyl-1-acylglycerol-3-phosphate O-acyltransferase (ACOAAGPATAI15), EC 2.3.1.51
   1-anteisopentadecanoyl-sn-glycerol 3-phosphate (12-methyl-tetradecanoyl, anteiso-C15) + fa4coa,Anteiso-C15:0 CoA Anteisopentadecanoyl-CoA -> Coenzyme A + proton + 1,2-dianteisopentadecanoyl-sn-glycerol 3-phosphate (12-methyl-tetradecanoyl, anteiso-C15)  (cytosol)
   Genes: A1S1_RS07965 or WP_000965712.1

93. anteisopentadecanoyl-phosphatidate cytidylyltransferase (DASYNAI15), EC 2.7.7.41
   CTP + proton + 1,2-dianteisopentadecanoyl-sn-glycerol 3-phosphate (12-methyl-tetradecanoyl, anteiso-C15) -> CDP-1,2-dianteisopentadecanoylglycerol (12-methyl-tetradecanoyl, anteiso-C15) + Diphosphate  (cytosol)
   Genes: WP_000922441.1 or A1S1_RS00150

94. anteisopentadecanoyl-CDPdiacylglycerolsn-glycerol-3-phosphate 3-phosphatidyltransferase (PGSAAI15), EC 2.7.8.5
   CDP-1,2-dianteisopentadecanoylglycerol (12-methyl-tetradecanoyl, anteiso-C15) + Glycerol 3-phosphate -> CMP + proton + Phosphatidylglycerophosphate (12-methyl-tetradecanoyl, anteiso-C15)  (cytosol)
   Genes: WP_001160187.1 or A1S1_RS13970

95. anteisopentadecanoyl-Phosphatidylglycerophosphate phosphohydrolase (PGPPAI15), EC 3.1.3.27
   Water + Phosphatidylglycerophosphate (12-methyl-tetradecanoyl, anteiso-C15) -> Phosphatidylglycerol (12-methyl-tetradecanoyl, anteiso-C15) + hydrogenphosphate  (cytosol)
   Genes: (A1S1_RS21090 or WP_000154049.1) or (A1S1_RS16495 or WP_001256554.1)

96. anteisopentadecanoyl-CDPdiacylglycerol-serine O-phosphatidyltransferase (PSSAAI15), EC 2.7.8.8
   CDP-1,2-dianteisopentadecanoylglycerol (12-methyl-tetradecanoyl, anteiso-C15) + L-serine -> CMP + proton + Phosphatidylserine (12-methyl-tetradecanoyl, anteiso-C15)  (cytosol)
   Genes: A1S1_RS10335

97. anteisopentadecanoyl-phosphatidylserine decarboxylase (PSDAI15), EC 4.1.1.65
   proton + Phosphatidylserine (12-methyl-tetradecanoyl, anteiso-C15) -> Carbon dioxide + Phosphatidylethanolamine (12-methyl-tetradecanoyl, anteiso-C15)  (cytosol)
   Genes: A1S1_RS02105

98. anteisoheptadecanoyl-glycerol-3-phosphate O-acyltransferase (G3PATAI17), EC 2.3.1.15
   fa12coa,Anteiso-C17:0 CoA Anteisoheptadecanoyl-CoA + Glycerol 3-phosphate -> 1-anteisoheptadecanoyl-sn-glycerol 3-phosphate (14-methyl-hexadecanoyl, anteiso-C17) + Coenzyme A  (cytosol)
   Genes: (A1S1_RS02770 or WP_001272796.1) or (A1S1_RS07740 and A1S1_RS17645)

99. anteisoheptadecanoyl-1-acylglycerol-3-phosphate O-acyltransferase (ACOAAGPATAI17), EC 2.3.1.51
   1-anteisoheptadecanoyl-sn-glycerol 3-phosphate (14-methyl-hexadecanoyl, anteiso-C17) + fa12coa,Anteiso-C17:0 CoA Anteisoheptadecanoyl-CoA -> Coenzyme A + 1,2-dianteisoheptadecanoyl-sn-glycerol 3-phosphate (14-methyl-hexadecanoyl, anteiso-C17)  (cytosol)
   Genes: WP_000965712.1 or A1S1_RS07965

100. anteisoheptadecanoyl-phosphatidate cytidylyltransferase (DASYNAI17), EC 2.7.7.41
   CTP + proton + 1,2-dianteisoheptadecanoyl-sn-glycerol 3-phosphate (14-methyl-hexadecanoyl, anteiso-C17) -> CDP-1,2-dianteisoheptadecanoylglycerol (14-methyl-hexadecanoyl, anteiso-C17) + Diphosphate  (cytosol)
   Genes: WP_000922441.1 or A1S1_RS00150

101. anteisoheptadecanoyl-CDPdiacylglycerolsn-glycerol-3-phosphate 3-phosphatidyltransferase (PGSAAI17), EC 2.7.8.5
   CDP-1,2-dianteisoheptadecanoylglycerol (14-methyl-hexadecanoyl, anteiso-C17) + Glycerol 3-phosphate -> CMP + proton + Phosphatidylglycerophosphate (14-methyl-hexadecanoyl, anteiso-C17)  (cytosol)
   Genes: A1S1_RS13970 or WP_001160187.1

102. anteisoheptadecanoyl-Phosphatidylglycerophosphate phosphohydrolase (PGPPAI17), EC 3.1.3.27
   Water + Phosphatidylglycerophosphate (14-methyl-hexadecanoyl, anteiso-C17) -> Phosphatidylglycerol (14-methyl-hexadecanoyl, anteiso-C17) + hydrogenphosphate  (cytosol)
   Genes: (A1S1_RS21090 or WP_000154049.1) or (WP_001256554.1 or A1S1_RS16495)

103. anteisoheptadecanoyl-CDPdiacylglycerol-serine O-phosphatidyltransferase (PSSAAI17), EC 2.7.8.8
   CDP-1,2-dianteisoheptadecanoylglycerol (14-methyl-hexadecanoyl, anteiso-C17) + L-serine -> CMP + proton + Phosphatidylserine (14-methyl-hexadecanoyl, anteiso-C17)  (cytosol)
   Genes: A1S1_RS10335

104. anteisoheptadecanoyl-phosphatidylserine decarboxylase (PSDAI17), EC 4.1.1.65
   proton + Phosphatidylserine (14-methyl-hexadecanoyl, anteiso-C17) -> Carbon dioxide + Phosphatidylethanolamine (14-methyl-hexadecanoyl, anteiso-C17)  (cytosol)
   Genes: A1S1_RS02105